Brevundimonas-naejangsanensis (paromita98/RECONSTRUCTION-OF-GENOME-SCALE-METABOLIC-MODEL), a genome-scale metabolic model of Brevundimonas naejangsanensis: subsystems with one or two reactions (part 4 of 4)

L-selenocysteine biosynthesis II (archaea and eukaryotes)
- H2O + ATP + Selenide ⇌ Phosphate + 2 H+ + AMP + Selenophosphate in the cytosol. ATP:selenide, water phosphotransferase (EC 2.7.9.3), encoded by NZ_CP032707_1_1681009_1681920.
- ATP + L-Serine + tRNA(Ser) ⇌ PPi + 2 H+ + AMP + L-Seryl-tRNA(Ser) in the cytosol. L-Serine:tRNA(Ser) ligase (AMP-forming) (EC 6.1.1.11), encoded by NZ_CP032707_1_2737945_2736527.

5-nitroanthranilate degradation
- Maleylpyruvate ⇌ 3-Fumarylpyruvate in the cytosol. 3-Maleylpyruvate cis-trans-isomerase (EC 5.2.1.4), encoded by NZ_CP032707_1_1020335_1019709.

4-nitrotoluene degradation II
- H2O + NAD + 2-Aminomuconate semialdehyde ⇌ 3 H+ + NADH + o-Aminomuconate in the cytosol. 2-Aminomuconate semialdehyde:NAD+ 6-oxidoreductase (EC 1.2.1.32), encoded by NZ_CP032707_1_1634255_1632834 or NZ_CP032707_1_2027295_2025856.
- H2O + NAD + 2-Hydroxy-5-methyl-cis,cis-muconic semialdehyde ⇌ 2 H+ + NADH + 2-Hydroxy-5-methyl-cis,cis-muconate in the cytosol. 2-hydroxy-5-methyl-cis,cis-muconic semialdehyde:NAD+ 6-oxidoreductase (EC 1.2.1.32), encoded by NZ_CP032707_1_1634255_1632834 or NZ_CP032707_1_2027295_2025856.

4-chloronitrobenzene degradation
- H2O + NAD + 2-Aminomuconate semialdehyde ⇌ 3 H+ + NADH + o-Aminomuconate in the cytosol. 2-Aminomuconate semialdehyde:NAD+ 6-oxidoreductase (EC 1.2.1.32), encoded by NZ_CP032707_1_1634255_1632834 or NZ_CP032707_1_2027295_2025856.
- H2O + NAD + 2-Hydroxy-5-methyl-cis,cis-muconic semialdehyde ⇌ 2 H+ + NADH + 2-Hydroxy-5-methyl-cis,cis-muconate in the cytosol. 2-hydroxy-5-methyl-cis,cis-muconic semialdehyde:NAD+ 6-oxidoreductase (EC 1.2.1.32), encoded by NZ_CP032707_1_1634255_1632834 or NZ_CP032707_1_2027295_2025856.

2-amino-3-carboxymuconate semialdehyde degradation to glutaryl-CoA
- H2O + NAD + 2-Aminomuconate semialdehyde ⇌ 3 H+ + NADH + o-Aminomuconate in the cytosol. 2-Aminomuconate semialdehyde:NAD+ 6-oxidoreductase (EC 1.2.1.32), encoded by NZ_CP032707_1_1634255_1632834 or NZ_CP032707_1_2027295_2025856.
- H2O + NAD + 2-Hydroxy-5-methyl-cis,cis-muconic semialdehyde ⇌ 2 H+ + NADH + 2-Hydroxy-5-methyl-cis,cis-muconate in the cytosol. 2-hydroxy-5-methyl-cis,cis-muconic semialdehyde:NAD+ 6-oxidoreductase (EC 1.2.1.32), encoded by NZ_CP032707_1_1634255_1632834 or NZ_CP032707_1_2027295_2025856.

2-amino-3-carboxymuconate semialdehyde degradation to 2-hydroxypentadienoate
- H2O + NAD + 2-Aminomuconate semialdehyde ⇌ 3 H+ + NADH + o-Aminomuconate in the cytosol. 2-Aminomuconate semialdehyde:NAD+ 6-oxidoreductase (EC 1.2.1.32), encoded by NZ_CP032707_1_1634255_1632834 or NZ_CP032707_1_2027295_2025856.
- H2O + NAD + 2-Hydroxy-5-methyl-cis,cis-muconic semialdehyde ⇌ 2 H+ + NADH + 2-Hydroxy-5-methyl-cis,cis-muconate in the cytosol. 2-hydroxy-5-methyl-cis,cis-muconic semialdehyde:NAD+ 6-oxidoreductase (EC 1.2.1.32), encoded by NZ_CP032707_1_1634255_1632834 or NZ_CP032707_1_2027295_2025856.

2-aminophenol degradation
- H2O + NAD + 2-Aminomuconate semialdehyde ⇌ 3 H+ + NADH + o-Aminomuconate in the cytosol. 2-Aminomuconate semialdehyde:NAD+ 6-oxidoreductase (EC 1.2.1.32), encoded by NZ_CP032707_1_1634255_1632834 or NZ_CP032707_1_2027295_2025856.
- H2O + NAD + 2-Hydroxy-5-methyl-cis,cis-muconic semialdehyde ⇌ 2 H+ + NADH + 2-Hydroxy-5-methyl-cis,cis-muconate in the cytosol. 2-hydroxy-5-methyl-cis,cis-muconic semialdehyde:NAD+ 6-oxidoreductase (EC 1.2.1.32), encoded by NZ_CP032707_1_1634255_1632834 or NZ_CP032707_1_2027295_2025856.

mimosine biosynthesis
- O-Acetyl-L-serine + 3,4-Dihydroxypyridine ⇌ 2 H+ + Acetate + 3-(3,4-Dihydroxypyridin-1-yl)-L-alanine in the cytosol. O3-Acetyl-L-serine acetate-lyase (adding 3,4-dihydroxypyridin-1-yl) (EC 2.5.1.52), no gene assigned.

ergosterol biosynthesis I
- S-Adenosyl-L-methionine + Zymosterol → H+ + S-Adenosyl-homocysteine + Fecosterol in the cytosol. S-Adenosyl-L-methionine:zymosterol C-methyltransferase (EC 2.1.1.41), encoded by NZ_CP032707_1_1835987_1837147.
- S-Adenosyl-L-methionine + Cycloartenol → H+ + S-Adenosyl-homocysteine + 24-Methylenecycloartanol in the cytosol. rxn07312 (EC 2.1.1.41), encoded by NZ_CP032707_1_1835987_1837147.

24-epi-campesterol, fucosterol, and clionasterol biosynthesis (diatoms)
- S-Adenosyl-L-methionine + Zymosterol → H+ + S-Adenosyl-homocysteine + Fecosterol in the cytosol. S-Adenosyl-L-methionine:zymosterol C-methyltransferase (EC 2.1.1.41), encoded by NZ_CP032707_1_1835987_1837147.
- S-Adenosyl-L-methionine + Cycloartenol → H+ + S-Adenosyl-homocysteine + 24-Methylenecycloartanol in the cytosol. rxn07312 (EC 2.1.1.41), encoded by NZ_CP032707_1_1835987_1837147.

ergothioneine biosynthesis I (bacteria)
- H+ + S-Adenosyl-homocysteine + Hercynine → S-Adenosyl-L-methionine + Nalpha,Nalpha-Dimethyl-L-histidine in the cytosol. S-Adenosyl-L-methionine:Nalpha,Nalpha-dimethyl-L-histidine Nalpha-methyltransferase (EC 2.1.1.44), encoded by NZ_CP032707_1_2928176_2927325.
- 3 S-Adenosyl-L-methionine + L-Histidine ⇌ 3 H+ + 3 S-Adenosyl-homocysteine + Hercynine in the cytosol. S-adenosyl-L-methionine:L-histidine Nalpha-methyltransferase (EC 2.1.1.44), encoded by NZ_CP032707_1_2928176_2927325.

ergothioneine biosynthesis II (fungi)
- H+ + S-Adenosyl-homocysteine + Hercynine → S-Adenosyl-L-methionine + Nalpha,Nalpha-Dimethyl-L-histidine in the cytosol. S-Adenosyl-L-methionine:Nalpha,Nalpha-dimethyl-L-histidine Nalpha-methyltransferase (EC 2.1.1.44), encoded by NZ_CP032707_1_2928176_2927325.
- 3 S-Adenosyl-L-methionine + L-Histidine ⇌ 3 H+ + 3 S-Adenosyl-homocysteine + Hercynine in the cytosol. S-adenosyl-L-methionine:L-histidine Nalpha-methyltransferase (EC 2.1.1.44), encoded by NZ_CP032707_1_2928176_2927325.

C20 prostanoid biosynthesis
- H+ + NADH + (5Z,13E)-11alpha-Hydroxy-9,15-dioxoprost-13-enoate → NAD + (5Z)-(15S)-11alpha-Hydroxy-9,15-dioxoprostanoate in the cytosol. (5Z)-(15S)-11alpha-hydroxy-9,15-dioxoprostanoate:NAD+ delta13-oxidoreductase (EC 1.3.1.48), encoded by NZ_CP032707_1_1353207_1354229.
- H+ + NADPH + (5Z,13E)-11alpha-Hydroxy-9,15-dioxoprost-13-enoate → NADP + (5Z)-(15S)-11alpha-Hydroxy-9,15-dioxoprostanoate in the cytosol. (5Z)-(15S)-11alpha-hydroxy-9,15-dioxoprostanoate:NADP+ delta13-oxidoreductase (EC 1.3.1.48), encoded by NZ_CP032707_1_1353207_1354229.

di-homo-gamma-linolenate metabolites biosynthesis
- H+ + NADH + (5Z,13E)-11alpha-Hydroxy-9,15-dioxoprost-13-enoate → NAD + (5Z)-(15S)-11alpha-Hydroxy-9,15-dioxoprostanoate in the cytosol. (5Z)-(15S)-11alpha-hydroxy-9,15-dioxoprostanoate:NAD+ delta13-oxidoreductase (EC 1.3.1.48), encoded by NZ_CP032707_1_1353207_1354229.
- H+ + NADPH + (5Z,13E)-11alpha-Hydroxy-9,15-dioxoprost-13-enoate → NADP + (5Z)-(15S)-11alpha-Hydroxy-9,15-dioxoprostanoate in the cytosol. (5Z)-(15S)-11alpha-hydroxy-9,15-dioxoprostanoate:NADP+ delta13-oxidoreductase (EC 1.3.1.48), encoded by NZ_CP032707_1_1353207_1354229.

icosapentaenoate metabolites biosynthesis
- H+ + NADH + (5Z,13E)-11alpha-Hydroxy-9,15-dioxoprost-13-enoate → NAD + (5Z)-(15S)-11alpha-Hydroxy-9,15-dioxoprostanoate in the cytosol. (5Z)-(15S)-11alpha-hydroxy-9,15-dioxoprostanoate:NAD+ delta13-oxidoreductase (EC 1.3.1.48), encoded by NZ_CP032707_1_1353207_1354229.
- H+ + NADPH + (5Z,13E)-11alpha-Hydroxy-9,15-dioxoprost-13-enoate → NADP + (5Z)-(15S)-11alpha-Hydroxy-9,15-dioxoprostanoate in the cytosol. (5Z)-(15S)-11alpha-hydroxy-9,15-dioxoprostanoate:NADP+ delta13-oxidoreductase (EC 1.3.1.48), encoded by NZ_CP032707_1_1353207_1354229.

Kdo transfer to lipid IVA I
- CMP-KDO + Lipid IV(A) → H+ + CMP + KDO-lipid IV(A) in the cytosol. CMP-3-deoxy-D-manno-oct-2-ulosonate:lipid IVA 3-deoxy-D-manno-oct-2-ulosonate transferase (EC 2.4.99.12), no gene assigned.
- CMP-KDO + KDO-lipid IV(A) → H+ + CMP + kdo2-lipid iva in the cytosol. CMP-3-deoxy-D-manno-oct-2-ulosonate:(KDO)-lipid IVA 3-deoxy-D-manno-oct-2-ulosonate transferase (EC 2.4.99.13), no gene assigned.

Kdo transfer to lipid IVA (Brucella)
- CMP-KDO + Lipid IV(A) → H+ + CMP + KDO-lipid IV(A) in the cytosol. CMP-3-deoxy-D-manno-oct-2-ulosonate:lipid IVA 3-deoxy-D-manno-oct-2-ulosonate transferase (EC 2.4.99.12), no gene assigned.
- CMP-KDO + KDO-lipid IV(A) → H+ + CMP + kdo2-lipid iva in the cytosol. CMP-3-deoxy-D-manno-oct-2-ulosonate:(KDO)-lipid IVA 3-deoxy-D-manno-oct-2-ulosonate transferase (EC 2.4.99.13), no gene assigned.

Kdo transfer to lipid IVA (H. pylori)
- CMP-KDO + Lipid IV(A) → H+ + CMP + KDO-lipid IV(A) in the cytosol. CMP-3-deoxy-D-manno-oct-2-ulosonate:lipid IVA 3-deoxy-D-manno-oct-2-ulosonate transferase (EC 2.4.99.12), no gene assigned.
- CMP-KDO + KDO-lipid IV(A) → H+ + CMP + kdo2-lipid iva in the cytosol. CMP-3-deoxy-D-manno-oct-2-ulosonate:(KDO)-lipid IVA 3-deoxy-D-manno-oct-2-ulosonate transferase (EC 2.4.99.13), no gene assigned.

Kdo transfer to lipid IVA II
- CMP-KDO + Lipid IV(A) → H+ + CMP + KDO-lipid IV(A) in the cytosol. CMP-3-deoxy-D-manno-oct-2-ulosonate:lipid IVA 3-deoxy-D-manno-oct-2-ulosonate transferase (EC 2.4.99.12), no gene assigned.

Kdo transfer to lipid IVA (P. putida)
- CMP-KDO + Lipid IV(A) → H+ + CMP + KDO-lipid IV(A) in the cytosol. CMP-3-deoxy-D-manno-oct-2-ulosonate:lipid IVA 3-deoxy-D-manno-oct-2-ulosonate transferase (EC 2.4.99.12), no gene assigned.
- CMP-KDO + KDO-lipid IV(A) → H+ + CMP + kdo2-lipid iva in the cytosol. CMP-3-deoxy-D-manno-oct-2-ulosonate:(KDO)-lipid IVA 3-deoxy-D-manno-oct-2-ulosonate transferase (EC 2.4.99.13), no gene assigned.

Kdo transfer to lipid IVA (P. gingivalis)
- CMP-KDO + Lipid IV(A) → H+ + CMP + KDO-lipid IV(A) in the cytosol. CMP-3-deoxy-D-manno-oct-2-ulosonate:lipid IVA 3-deoxy-D-manno-oct-2-ulosonate transferase (EC 2.4.99.12), no gene assigned.
- CMP-KDO + KDO-lipid IV(A) → H+ + CMP + kdo2-lipid iva in the cytosol. CMP-3-deoxy-D-manno-oct-2-ulosonate:(KDO)-lipid IVA 3-deoxy-D-manno-oct-2-ulosonate transferase (EC 2.4.99.13), no gene assigned.

Kdo transfer to lipid IVA (Vibrio cholerae serogroup O1 El Tor)
- CMP-KDO + Lipid IV(A) → H+ + CMP + KDO-lipid IV(A) in the cytosol. CMP-3-deoxy-D-manno-oct-2-ulosonate:lipid IVA 3-deoxy-D-manno-oct-2-ulosonate transferase (EC 2.4.99.12), no gene assigned.

Kdo transfer to lipid IVA (generic)
- CMP-KDO + Lipid IV(A) → H+ + CMP + KDO-lipid IV(A) in the cytosol. CMP-3-deoxy-D-manno-oct-2-ulosonate:lipid IVA 3-deoxy-D-manno-oct-2-ulosonate transferase (EC 2.4.99.12), no gene assigned.
- CMP-KDO + KDO-lipid IV(A) → H+ + CMP + kdo2-lipid iva in the cytosol. CMP-3-deoxy-D-manno-oct-2-ulosonate:(KDO)-lipid IVA 3-deoxy-D-manno-oct-2-ulosonate transferase (EC 2.4.99.13), no gene assigned.

proline to cytochrome bo oxidase electron transfer
- 2 H+ + NADH + 4-Hydroxy-L-glutamate ⇌ H2O + NAD + L-4-Hydroxyglutamatesemialdehyde in the cytosol. L-erythro-4-Hydroxyglutamate:NAD+ oxidoreductase (EC 1.5.5.2), encoded by NZ_CP032707_1_1326563_1327969 or NZ_CP032707_1_671763_668809.
- L-Proline + Ubiquinone-8 → H+ + 1-Pyrroline-5-carboxylate + Ubiquinol-8 in the cytosol. proline oxidase (EC 1.5.5.2), encoded by NZ_CP032707_1_671763_668809.

(5R)-carbapenem carboxylate biosynthesis
- 2 H+ + NADH + 4-Hydroxy-L-glutamate ⇌ H2O + NAD + L-4-Hydroxyglutamatesemialdehyde in the cytosol. L-erythro-4-Hydroxyglutamate:NAD+ oxidoreductase (EC 1.5.5.2), encoded by NZ_CP032707_1_1326563_1327969 or NZ_CP032707_1_671763_668809.
- L-Proline + Ubiquinone-8 → H+ + 1-Pyrroline-5-carboxylate + Ubiquinol-8 in the cytosol. proline oxidase (EC 1.5.5.2), encoded by NZ_CP032707_1_671763_668809.

cyclohexanol degradation
- H2O + NADP + 6-Oxohexanoate ⇌ 2 H+ + NADPH + Adipate in the cytosol. 6-Oxohexanoate:NADP oxidoreductase (EC 1.2.1.63), encoded by NZ_CP032707_1_1326563_1327969 or NZ_CP032707_1_1634255_1632834 or NZ_CP032707_1_2027115_2025856.

cob(II)yrinate a,c-diamide biosynthesis II (late cobalt incorporation)
- H2O + ATP + Co2+ + Hydrogenobyrinate diamide ⇌ Phosphate + 5 H+ + ADP + Cob(II)yrinate diamide in the cytosol. hydrogenobyrinic-acid-a,c-diamide:cobalt cobalt-ligase (ADP-forming) (EC 6.6.1.2), encoded by NZ_CP032707_1_2761829_2762782 and NZ_CP032707_1_734187_736001.

4-toluenesulfonate degradation I
- NAD + 4-Sulfobenzyl alcohol ⇌ H+ + NADH + 4-Sulfobenzaldehyde in the cytosol. 4-(hydroxymethyl)benzenesulfonate:NAD+ oxidoreductase (EC 1.1.1.257), encoded by NZ_CP032707_1_1326626_1327978 or NZ_CP032707_1_1634255_1632834 or NZ_CP032707_1_2027295_2025856.
- H2O + NAD + 4-Sulfobenzaldehyde ⇌ 2 H+ + NADH + 4-Sulfobenzoate in the cytosol. 4-formylbenzenesulfonate:NAD+ oxidoreductase (EC 1.2.1.62), encoded by NZ_CP032707_1_2025813_2025001.

benzoyl-CoA degradation II (anaerobic)
- NAD + 3-Hydroxypimelyl-CoA ⇌ H+ + NADH + 3-Ketopimelyl-CoA in the cytosol. 3-hydroxypimeloyl-CoA:NAD+ oxidoreductase (EC 1.1.1.259), no gene assigned.

benzoyl-CoA degradation III (anaerobic)
- NAD + 3-Hydroxypimelyl-CoA ⇌ H+ + NADH + 3-Ketopimelyl-CoA in the cytosol. 3-hydroxypimeloyl-CoA:NAD+ oxidoreductase (EC 1.1.1.259), no gene assigned.
- NADH + 6-Carboxyhex-2-enoyl-CoA → NAD + Pimeloyl-CoA in the cytosol. pimeloyl-CoA:NAD+ oxidoreductase (EC 1.3.1.62), no gene assigned.

carbazole degradation
- H+ + O2 + NADH + Carbazole → NAD + 2'-Aminobiphenyl-2,3-diol in the cytosol. 9H-carbazole,NADH:oxygen oxidoreductase (2,3-hydroxylating) (EC 1.14.12.22), encoded by NZ_CP032707_1_1512230_1513363.

4-aminobenzoate biosynthesis II
- ADC → H+ + Pyruvate + ABEE in the cytosol. 4-amino-4-deoxychorismate pyruvate-lyase (EC 4.1.3.38), no gene assigned.

plastoquinol-9 biosynthesis II
- 4-Hydroxybenzoate + all-trans-Hexaprenyl diphosphate → PPi + H+ + 3-Hexaprenyl-4-hydroxybenzoate in the cytosol. rxn03894 (EC 2.5.1.39), no gene assigned.
- 4-Hydroxybenzoate + Solanesyl diphosphate → PPi + H+ + Nonaprenyl-4-hydroxybenzoate in the cytosol. solanesyl-diphosphate:4-hydroxybenzoate nonaprenyltransferase (EC 2.5.1.39), no gene assigned.

chlorophyll a degradation III
- H2O + Chlorophyll a ⇌ 2 H+ + Phytol + Chlorophyllide in the cytosol. chlorophyll chlorophyllidohydrolase (EC 3.1.1.14), encoded by NZ_CP032707_1_1204356_1203604.
- H2O + Chlorophyll b ⇌ Phytol + Chlorophyllide b in the cytosol. chlorophyll chlorophyllidohydrolase (EC 3.1.1.14), encoded by NZ_CP032707_1_1204356_1203604.

GDP-D-glycero-alpha-D-manno-heptose biosynthesis
- Sedoheptulose7-phosphate ⇌ D-Glycero-D-manno-heptose7-phosphate in the cytosol. D-glycero-beta-D-manno-heptose-7-phosphate aldose-ketose-isomerase (EC 5.3.1.28), no gene assigned.

taurine degradation I
- Pyruvate + Taurine ⇌ L-Alanine + Sulfoacetaldehyde in the cytosol. taurine:pyruvate aminotransferase (EC 2.6.1.77), no gene assigned.

vanillin and vanillate degradation I
- H2O + NAD + Vanillin → 2 H+ + NADH + Vanillate in the cytosol. vanillin:NAD oxidoreductase (EC 1.2.1.67), encoded by NZ_CP032707_1_1634255_1632834.
- H2O + NAD + Protocatechualdehyde ⇌ H+ + NADH + Protocatechuate in the cytosol. Vanillin: NAD oxidoreductase (34dhbald) (EC 1.2.1.67), encoded by NZ_CP032707_1_1634255_1632834.

vanillin and vanillate degradation II
- H2O + NAD + Vanillin → 2 H+ + NADH + Vanillate in the cytosol. vanillin:NAD oxidoreductase (EC 1.2.1.67), encoded by NZ_CP032707_1_1634255_1632834.
- H2O + NAD + Protocatechualdehyde ⇌ H+ + NADH + Protocatechuate in the cytosol. Vanillin: NAD oxidoreductase (34dhbald) (EC 1.2.1.67), encoded by NZ_CP032707_1_1634255_1632834.

sulfoquinovosyl diacylglycerol biosynthesis
- UDP-glucose + Sulfite → H2O + UDP-6-sulfoquinovose in the cytosol. UDP-6-sulfo-6-deoxyglucose sulfohydrolase (EC 3.13.1.1), encoded by NZ_CP032707_1_960957_962108.

dTDP-3-acetamido-3,6-dideoxy-alpha-D-glucose biosynthesis
- L-Glutamate + dTDP-3-oxo-6-deoxy-D-glucose ⇌ 2-Oxoglutarate + dTDP-3-amino-3,6-dideoxy-D-glucose in the cytosol. dTDP-3-amino-3,6-dideoxy-alpha-D-glucopyranose:2-oxoglutarate aminotransferase (EC 2.6.1.89), encoded by NZ_CP032707_1_1175617_1176678.

dTDP-alpha-D-mycaminose biosynthesis
- L-Glutamate + dTDP-3-oxo-6-deoxy-D-glucose ⇌ 2-Oxoglutarate + dTDP-3-amino-3,6-dideoxy-D-glucose in the cytosol. dTDP-3-amino-3,6-dideoxy-alpha-D-glucopyranose:2-oxoglutarate aminotransferase (EC 2.6.1.89), encoded by NZ_CP032707_1_1175617_1176678.

sulfoacetaldehyde degradation II
- H2O + NAD + Sulfoacetaldehyde ⇌ 2 H+ + NADH + Sulfoacetate in the cytosol. sulfoacetaldehyde:NAD+ oxidoreductase (EC 1.2.1.73), no gene assigned.

protein S-nitrosylation and denitrosylation
- NAD + S-(Hydroxymethyl)glutathione → H+ + NADH + S-Formylglutathione in the cytosol. S-(hydroxymethyl)glutathione dehydrogenase (EC 1.1.1.284), encoded by NZ_CP032707_1_1603992_1605095.
- NADP + S-(Hydroxymethyl)glutathione → H+ + NADPH + S-Formylglutathione in the cytosol. S-(hydroxymethyl)glutathione:NADP+ oxidoreductase (EC 1.1.1.284), encoded by NZ_CP032707_1_1603992_1605095.

nonaprenyl diphosphate biosynthesis I
- Isopentenyldiphosphate + Farnesylfarnesylgeraniol → PPi + H+ + Solanesyl diphosphate in the cytosol. (E)-octaprenyl-diphosphate:isopentenyl-diphosphate octaprenyltranstransferase (EC 2.5.1.84), encoded by NZ_CP032707_1_2410932_2411903.
- 7 Isopentenyldiphosphate + Geranyldiphosphate → 7 PPi + 7 H+ + Solanesyl diphosphate in the cytosol. geranyl-diphosphate:isopentenyl-diphosphate transtransferase (adding 7 isopentenyl units) (EC 2.5.1.84), encoded by NZ_CP032707_1_2410932_2411903.

nonaprenyl diphosphate biosynthesis II
- Isopentenyldiphosphate + Farnesylfarnesylgeraniol → PPi + H+ + Solanesyl diphosphate in the cytosol. (E)-octaprenyl-diphosphate:isopentenyl-diphosphate octaprenyltranstransferase (EC 2.5.1.84), encoded by NZ_CP032707_1_2410932_2411903.
- 5 Isopentenyldiphosphate + Geranylgeranyl diphosphate → 5 PPi + 5 H+ + Solanesyl diphosphate in the cytosol. geranylgeranyl-diphosphate:isopentenyl-diphosphate transtransferase (adding 5 isopentenyl units) (EC 2.5.1.85), no gene assigned.

candicidin biosynthesis
- Acetyl-CoA + carboxybiotin → Malonyl-CoA + BIOT in the cytosol. Acetyl-CoA carbon-dioxide ligase (EC 2.1.3.15), encoded by NZ_CP032707_1_2750112_2751041 and NZ_CP032707_1_902352_901522.
- Acetyl-CoA + Carboxybiotin-carboxyl-carrier protein → Malonyl-CoA + Holo-[carboxylase] in the cytosol. Acetyl-CoA:carbon-dioxide ligase (ADP-forming) (EC 2.1.3.15), encoded by NZ_CP032707_1_2750112_2751041 and NZ_CP032707_1_902352_901522.

fatty acid biosynthesis (plant mitochondria)
- Malonyl-CoA + ACP → CoA + Malonyl-acyl-carrierprotein- in the cytosol. Malonyl-CoA:[acyl-carrier-protein] S-malonyltransferase (EC 2.3.1.86), encoded by NZ_CP032707_1_187914_189416 or NZ_CP032707_1_2546047_2547633.

mupirocin biosynthesis
- Malonyl-CoA + ACP → CoA + Malonyl-acyl-carrierprotein- in the cytosol. Malonyl-CoA:[acyl-carrier-protein] S-malonyltransferase (EC 2.3.1.86), encoded by NZ_CP032707_1_187914_189416 or NZ_CP032707_1_2546047_2547633.

bryostatin biosynthesis
- Malonyl-CoA + ACP → CoA + Malonyl-acyl-carrierprotein- in the cytosol. Malonyl-CoA:[acyl-carrier-protein] S-malonyltransferase (EC 2.3.1.86), encoded by NZ_CP032707_1_187914_189416 or NZ_CP032707_1_2546047_2547633.

pederin biosynthesis
- Malonyl-CoA + ACP → CoA + Malonyl-acyl-carrierprotein- in the cytosol. Malonyl-CoA:[acyl-carrier-protein] S-malonyltransferase (EC 2.3.1.86), encoded by NZ_CP032707_1_187914_189416 or NZ_CP032707_1_2546047_2547633.

PWY-8438
- Malonyl-CoA + ACP → CoA + Malonyl-acyl-carrierprotein- in the cytosol. Malonyl-CoA:[acyl-carrier-protein] S-malonyltransferase (EC 2.3.1.86), encoded by NZ_CP032707_1_187914_189416 or NZ_CP032707_1_2546047_2547633.

L-glutamate biosynthesis V
- 2 H+ + 2-Oxoglutarate + L-Glutamine + 2 Reducedferredoxin → 2 L-Glutamate + 2 Oxidizedferredoxin in the cytosol. L-Glutamate:ferredoxin oxidoreductase (transaminating) (EC 1.4.7.1), no gene assigned.

2-chlorobenzoate degradation
- H+ + O2 + NADH + 2-Chlorobenzoate ⇌ CO2 + NAD + Catechol + Cl- in the cytosol. 2-chlorobenzoate,NADH:oxygen oxidoreductase (1,2-hydroxylating, dechlorinating, decarboxylating) (EC 1.14.12.13), no gene assigned.

photosynthesis light reactions
- H+ + NADP + 2 Reducedferredoxin → NADPH + 2 Oxidizedferredoxin in the cytosol. Ferredoxin:NADP+ oxidoreductase (EC 1.18.1.2, 1.6.7.1), encoded by NZ_CP032707_1_1995402_1994650.

PYR-ACCOA-FROX
- H+ + CO2 + Acetyl-CoA + 2 Reducedferredoxin ⇌ Pyruvate + CoA + 2 Oxidizedferredoxin in the cytosol. pyruvate ferredoxin oxidoreductase (EC 1.2.7.1, 1.2.7.2), no gene assigned.

2-oxobutanoate degradation II
- CoA + 2-Oxobutyrate + 2 Oxidizedferredoxin → H+ + CO2 + Propionyl-CoA + 2 Reducedferredoxin in the cytosol. 2-oxobutanoate:ferredoxin 2-oxidoreductase (CoA-propionylating) (EC 1.2.7.1, 1.2.7.2), no gene assigned.

acyl carrier protein activation
- CoA + apo-ACP ⇌ H+ + Adenosine 3-5-bisphosphate + ACP in the cytosol. CoA:apo-[acyl-carrier-protein] pantetheinephosphotransferase (EC 2.7.8.7), no gene assigned.

acyl carrier protein metabolism
- CoA + apo-ACP ⇌ H+ + Adenosine 3-5-bisphosphate + ACP in the cytosol. CoA:apo-[acyl-carrier-protein] pantetheinephosphotransferase (EC 2.7.8.7), no gene assigned.

petrobactin biosynthesis
- CoA + apo-ACP ⇌ H+ + Adenosine 3-5-bisphosphate + ACP in the cytosol. CoA:apo-[acyl-carrier-protein] pantetheinephosphotransferase (EC 2.7.8.7), no gene assigned.

FD-NADH-OXIDO
- H+ + NAD + 2 Reduced rubredoxin ⇌ NADH + 2 Oxidized rubredoxin in the cytosol. Rubredoxin:NAD+ oxidoreductase (EC 1.18.1.3), encoded by NZ_CP032707_1_1512176_1513363.
- H+ + NAD + 2 Reducedferredoxin → NADH + 2 Oxidizedferredoxin in the cytosol. Ferredoxin:NAD oxidoreductase (EC 1.18.1.3), encoded by NZ_CP032707_1_1512230_1513363.

NADH to cytochrome bo oxidase electron transfer II
- H+ + NADH + Q → NAD + QH2 in the cytosol. NADH:ubiquinone oxidoreductase (EC 1.6.5.9), encoded by NZ_CP032707_1_2890035_2888701 and NZ_CP032707_1_2895007_2894015 and NZ_CP032707_1_2898381_2897185.

nitrate reduction VIIIb (dissimilatory)
- H+ + NADH + Q → NAD + QH2 in the cytosol. NADH:ubiquinone oxidoreductase (EC 1.6.5.9), encoded by NZ_CP032707_1_2890035_2888701 and NZ_CP032707_1_2895007_2894015 and NZ_CP032707_1_2898381_2897185.

menaquinol-4 biosynthesis II
- H+ + NADH + Q → NAD + QH2 in the cytosol. NADH:ubiquinone oxidoreductase (EC 1.6.5.9), encoded by NZ_CP032707_1_2890035_2888701 and NZ_CP032707_1_2895007_2894015 and NZ_CP032707_1_2898381_2897185.

protein citrullination
- H2O + L-Arginyl-protein ⇌ NH3 + Protein L-citrulline in the cytosol. Protein arginine iminohydrolase (EC 3.5.3.15), encoded by NZ_CP032707_1_685609_684611.

starch degradation IV
- H2O + Cyclomaltodextrin ⇌ Maltodextrin in the cytosol. Cyclomaltodextrin dextrin-hydrolase (decyclizing) (EC 3.2.1.54, 3.2.1.12, 3.2.1.13), no gene assigned.

queuosine biosynthesis
- Base Q + tRNA guanine ⇌ H+ + Guanine + tRNA queuine in the cytosol. tRNA-guanine:queuine tRNA-ribosyltransferase (EC 2.4.2.29), encoded by NZ_CP032707_1_2528103_2527045.

queuosine biosynthesis III (queuosine salvage)
- Base Q + tRNA guanine ⇌ H+ + Guanine + tRNA queuine in the cytosol. tRNA-guanine:queuine tRNA-ribosyltransferase (EC 2.4.2.29), encoded by NZ_CP032707_1_2528103_2527045.

phytochelatins biosynthesis
- GSH + [Glu(-Cys)]n-Gly ⇌ Glycine + [Glu(-Cys)]n+1-Gly in the cytosol. Glutathione:poly(4-glutamyl-cysteinyl)glycine 4-glutamylcysteinyltransferase (EC 2.3.2.15), no gene assigned.

L-cysteine biosynthesis II (tRNA-dependent)
- H2O + N-Substituted aminoacyl-tRNA ⇌ H+ + tRNA + N-Substituted amino acid in the cytosol. Aminoacyl-tRNA aminoacylhydrolase (EC 3.1.1.29), encoded by NZ_CP032707_1_108227_108826.

vancomycin resistance II
- H2O + Ala-Ala → 2 D-Alanine in the cytosol. D-Ala-D-Ala dipeptidase (EC 3.4.13.22), no gene assigned.

PWY0-501-1
- Octanoyl-ACP + Apoprotein → H+ + ACP + Protein N6-(octanoyl)lysine in the cytosol. octanoyl-[acp]:protein N6-octanoyltransferase (EC 2.3.1.181), encoded by NZ_CP032707_1_2058540_2059172.

lipoate biosynthesis and incorporation I
- Octanoyl-ACP + Apoprotein → H+ + ACP + Protein N6-(octanoyl)lysine in the cytosol. octanoyl-[acp]:protein N6-octanoyltransferase (EC 2.3.1.181), encoded by NZ_CP032707_1_2058540_2059172.

lipoate biosynthesis and incorporation III (Bacillus)
- Octanoyl-ACP + Apoprotein → H+ + ACP + Protein N6-(octanoyl)lysine in the cytosol. octanoyl-[acp]:protein N6-octanoyltransferase (EC 2.3.1.181), encoded by NZ_CP032707_1_2058540_2059172.

lipoate biosynthesis and incorporation (yeast)
- Octanoyl-ACP + Apoprotein → H+ + ACP + Protein N6-(octanoyl)lysine in the cytosol. octanoyl-[acp]:protein N6-octanoyltransferase (EC 2.3.1.181), encoded by NZ_CP032707_1_2058540_2059172.

MQL-OXIDASE-PWY
- 2 H+ [cytosol] + 0.5 O2 [cytosol] + Menaquinol 8 [cytosol] → H2O [cytosol] + 2 H+ [extracellular space] + Menaquinone 8 [cytosol]. cytochrome oxidase bd (menaquinol-8: 2 protons) (periplasm) (EC 7.1.1.5, 1.10.3.12), encoded by NZ_CP032707_1_1688006_1689613 or NZ_CP032707_1_1984927_1986924.
- 2 H+ [cytosol] + 0.5 O2 [cytosol] + 2-Demethylmenaquinol 8 [cytosol] → H2O [cytosol] + 2 H+ [extracellular space] + 2-Demethylmenaquinone 8 [cytosol]. cytochrome oxidase bd (2-Demethylmenaquinol-8: 2 protons) (periplasm) (EC 7.1.1.5, 1.10.3.12), encoded by NZ_CP032707_1_1688006_1689613 or NZ_CP032707_1_1984927_1986924.

octaprenyl diphosphate biosynthesis
- 5 Isopentenyldiphosphate + Farnesyldiphosphate → 5 PPi + 5 H+ + Farnesylfarnesylgeraniol in the cytosol. (2E,6E)-farnesyl-diphosphate:isopentenyl-diphosphate farnesyltranstransferase (adding 5 isopentenyl units) (EC 2.5.1.90), encoded by NZ_CP032707_1_2410929_2411897.

pyruvate to cytochrome bo oxidase electron transfer
- H2O + Pyruvate + Ubiquinone-8 → CO2 + Acetate + Ubiquinol-8 in the cytosol. pyruvic (cytochrome b1) dehydrogenase (EC 1.2.5.1, 1.2.2.2), no gene assigned.

acetoin degradation
- NAD + CoA + ACTN → H+ + NADH + Acetyl-CoA + Acetaldehyde in the cytosol. acetyl-CoA:acetoin O-acetyltransferase (EC 2.3.1.190), encoded by (NZ_CP032707_1_1406975_1405965 or NZ_CP032707_1_2656077_2655112) and NZ_CP032707_1_2657430_2656471.

all-trans-decaprenyl diphosphate biosynthesis
- 7 Isopentenyldiphosphate + Farnesyldiphosphate → 7 PPi + 7 H+ + all trans Decaprenyl diphosphate in the cytosol. (2E,6E)-farnesyl-diphosphate:isopentenyl-diphosphate farnesyltranstransferase (adding 7 isopentenyl units) (EC 2.5.1.91), no gene assigned.

hexaprenyl diphosphate biosynthesis
- 3 Isopentenyldiphosphate + Farnesyldiphosphate → 3 PPi + 3 H+ + all-trans-Hexaprenyl diphosphate in the cytosol. (2E,6E)-farnesyl-diphosphate:isopentenyl-diphosphate farnesyltranstransferase (adding 3 isopentenyl units) (EC 2.5.1.83), no gene assigned.

4-toluenecarboxylate degradation
- H+ + O2 + NADH + phenazine-1-carboxylic acid ⇌ H2O + CO2 + NAD + 1-hydroxyphenazine in the cytosol. 1-hydroxyphenazine synthase (EC 1.14.13.218), encoded by NZ_CP032707_1_2025813_2025001.

L-carnitine degradation I
- H+ + O2 + NADH + phenazine-1-carboxylic acid ⇌ H2O + CO2 + NAD + 1-hydroxyphenazine in the cytosol. 1-hydroxyphenazine synthase (EC 1.14.13.218), encoded by NZ_CP032707_1_2025813_2025001.

citrate lyase activation
- H+ + O2 + NADH + phenazine-1-carboxylic acid ⇌ H2O + CO2 + NAD + 1-hydroxyphenazine in the cytosol. 1-hydroxyphenazine synthase (EC 1.14.13.218), encoded by NZ_CP032707_1_2025813_2025001.

L-homomethionine biosynthesis
- L-Methionine + 2-Oxo acid ⇌ H+ + L-Amino acid + 4-methylthio 2-oxobutyrate in the cytosol. L-methionine:2-oxo-acid aminotransferase (EC 2.6.1.88), no gene assigned.

dimethylsulfoniopropanoate biosynthesis III (algae and phytoplankton)
- L-Methionine + 2-Oxo acid ⇌ H+ + L-Amino acid + 4-methylthio 2-oxobutyrate in the cytosol. L-methionine:2-oxo-acid aminotransferase (EC 2.6.1.88), no gene assigned.

trans-4-hydroxy-L-proline degradation I
- 2-Oxoglutarate + (2S,4R)-2-amino-4-hydroxypentanedioate ⇌ L-Glutamate + (2R)-2-hydroxy-4-oxopentanedioate in the cytosol. L-erythro-4-Hydroxyglutamate:2-oxoglutarate aminotransferase (EC 2.6.1.1), encoded by NZ_CP032707_1_2413705_2412515.

uracil degradation III
- H+ + NADPH + 3-Oxopropanoate → NADP + Hydracrylic acid in the cytosol. 3-hydroxypropionate:NADP+ oxidoreductase (EC 1.1.1.298), no gene assigned.

L-methionine salvage from L-homocysteine
- 5-Methyltetrahydropteroyltri-L-glutamate + Selenohomocysteine ⇌ Tetrahydropteroyltri-L-glutamate + Selenomethionine in the cytosol. 5-methyltetrahydropteroyltri-L-glutamate:L-selenohomocysteine Se-methyltransferase (EC 2.1.1.14), no gene assigned.

tRNA splicing I
- H2O + ADP ribose 1''-phosphate → Phosphate + ADPribose in the cytosol. ADP-ribose 1''-phosphate phosphohydrolase (EC 3.1.3.84), encoded by NZ_CP032707_1_283836_282808.

acetate formation from acetyl-CoA (succinate)
- Acetyl-CoA + Succinate ⇌ Acetate + Succinyl-CoA in the cytosol. RXN-8807 (EC 2.8.3.18), encoded by NZ_CP032707_1_2969512_2971005.

L-alanine biosynthesis III
- L-Cysteine + a [ThiI sulfur-carrier protein]-L-cysteine → L-Alanine + a ThiI persulfide in the cytosol. RXN-9787 (EC 2.8.1.7), encoded by NZ_CP032707_1_2604035_2605090 or NZ_CP032707_1_2608622_2609809.
- 2 Reducedferredoxin + a ThiI persulfide + Adenylated-ThiS-Proteins → AMP + 2 Oxidizedferredoxin + a [ThiI sulfur-carrier protein]-L-cysteine + C-terminal Gly-NH-CH(2)-C(O)SH residue in the cytosol. RXN-9788 (EC 2.8.1.7), encoded by NZ_CP032707_1_2604035_2605090 or NZ_CP032707_1_2608622_2609809.

molybdopterin biosynthesis
- L-Cysteine + a [ThiI sulfur-carrier protein]-L-cysteine → L-Alanine + a ThiI persulfide in the cytosol. RXN-9787 (EC 2.8.1.7), encoded by NZ_CP032707_1_2604035_2605090 or NZ_CP032707_1_2608622_2609809.
- 2 Reducedferredoxin + a ThiI persulfide + Adenylated-ThiS-Proteins → AMP + 2 Oxidizedferredoxin + a [ThiI sulfur-carrier protein]-L-cysteine + C-terminal Gly-NH-CH(2)-C(O)SH residue in the cytosol. RXN-9788 (EC 2.8.1.7), encoded by NZ_CP032707_1_2604035_2605090 or NZ_CP032707_1_2608622_2609809.

[2Fe-2S] iron-sulfur cluster biosynthesis
- L-Cysteine + a [ThiI sulfur-carrier protein]-L-cysteine → L-Alanine + a ThiI persulfide in the cytosol. RXN-9787 (EC 2.8.1.7), encoded by NZ_CP032707_1_2604035_2605090 or NZ_CP032707_1_2608622_2609809.
- 2 Reducedferredoxin + a ThiI persulfide + Adenylated-ThiS-Proteins → AMP + 2 Oxidizedferredoxin + a [ThiI sulfur-carrier protein]-L-cysteine + C-terminal Gly-NH-CH(2)-C(O)SH residue in the cytosol. RXN-9788 (EC 2.8.1.7), encoded by NZ_CP032707_1_2604035_2605090 or NZ_CP032707_1_2608622_2609809.

bis(guanylyl molybdopterin) cofactor sulfurylation
- L-Cysteine + a [ThiI sulfur-carrier protein]-L-cysteine → L-Alanine + a ThiI persulfide in the cytosol. RXN-9787 (EC 2.8.1.7), encoded by NZ_CP032707_1_2604035_2605090 or NZ_CP032707_1_2608622_2609809.
- 2 Reducedferredoxin + a ThiI persulfide + Adenylated-ThiS-Proteins → AMP + 2 Oxidizedferredoxin + a [ThiI sulfur-carrier protein]-L-cysteine + C-terminal Gly-NH-CH(2)-C(O)SH residue in the cytosol. RXN-9788 (EC 2.8.1.7), encoded by NZ_CP032707_1_2604035_2605090 or NZ_CP032707_1_2608622_2609809.

cytidylyl molybdenum cofactor sulfurylation
- L-Cysteine + a [ThiI sulfur-carrier protein]-L-cysteine → L-Alanine + a ThiI persulfide in the cytosol. RXN-9787 (EC 2.8.1.7), encoded by NZ_CP032707_1_2604035_2605090 or NZ_CP032707_1_2608622_2609809.
- 2 Reducedferredoxin + a ThiI persulfide + Adenylated-ThiS-Proteins → AMP + 2 Oxidizedferredoxin + a [ThiI sulfur-carrier protein]-L-cysteine + C-terminal Gly-NH-CH(2)-C(O)SH residue in the cytosol. RXN-9788 (EC 2.8.1.7), encoded by NZ_CP032707_1_2604035_2605090 or NZ_CP032707_1_2608622_2609809.

5,6-dimethylbenzimidazole biosynthesis II (anaerobic)
- NADH + S-Adenosyl-L-methionine + AIR → Phosphate + H+ + NH3 + NAD + Formate + L-Methionine + 5'-Deoxyadenosine + 5-hydroxybenzimidazole in the cytosol. 5-hydroxybenzimidazole synthase (EC 4.1.99.23), encoded by NZ_CP032707_1_576773_574977.

PWY-8095
- NADH + S-Adenosyl-L-methionine + AIR → Phosphate + H+ + NH3 + NAD + Formate + L-Methionine + 5'-Deoxyadenosine + 5-hydroxybenzimidazole in the cytosol. 5-hydroxybenzimidazole synthase (EC 4.1.99.23), encoded by NZ_CP032707_1_576773_574977.

PWY-8096
- NADH + S-Adenosyl-L-methionine + AIR → Phosphate + H+ + NH3 + NAD + Formate + L-Methionine + 5'-Deoxyadenosine + 5-hydroxybenzimidazole in the cytosol. 5-hydroxybenzimidazole synthase (EC 4.1.99.23), encoded by NZ_CP032707_1_576773_574977.

PWY-8097
- NADH + S-Adenosyl-L-methionine + AIR → Phosphate + H+ + NH3 + NAD + Formate + L-Methionine + 5'-Deoxyadenosine + 5-hydroxybenzimidazole in the cytosol. 5-hydroxybenzimidazole synthase (EC 4.1.99.23), encoded by NZ_CP032707_1_576773_574977.

sulfoquinovose degradation I
- 6-deoxy-6-sulfo-D-glucopyranose ⇌ 6-deoxy-6-sulfo-D-fructofuranose in the cytosol. sulfoquinovose isomerase (EC 5.3.1.31), no gene assigned.

sulfoquinovose degradation III
- 6-deoxy-6-sulfo-D-glucopyranose ⇌ 6-deoxy-6-sulfo-D-fructofuranose in the cytosol. sulfoquinovose isomerase (EC 5.3.1.31), no gene assigned.

sulfoquinovose degradation V
- 6-deoxy-6-sulfo-D-glucopyranose ⇌ 6-deoxy-6-sulfo-D-fructofuranose in the cytosol. sulfoquinovose isomerase (EC 5.3.1.31), no gene assigned.

sulfoquinovose degradation VI
- 6-deoxy-6-sulfo-D-glucopyranose ⇌ 6-deoxy-6-sulfo-D-fructofuranose in the cytosol. sulfoquinovose isomerase (EC 5.3.1.31), no gene assigned.